One subsystem of AGORA 1.03 Prevotella denticola F0289, a genome-scale metabolic model of Prevotella denticola F0289: 6 reactions and 8 genes.

1. glutamate racemase, EC 5.1.1.3
   D-Glutamate ⇌ L-glutamate(1-)  (cytosol)
   Genes: 767031.3.peg.564

2. Glutamine Synthetase, EC 6.3.1.2
   ATP + L-glutamate(1-) + Ammonium → ADP + L-glutamine + proton + hydrogenphosphate  (cytosol)
   Genes: 767031.3.peg.1474 or 767031.3.peg.813

3. glutaminase, EC 1.4.1.13, 1.4.7.1, 3.5.1.2
   L-glutamine + Water → L-glutamate(1-) + Ammonium  (cytosol)
   Genes: g.3366.peg.236

4. glutamate dehydrogenase (NADP), EC 1.4.1.13, 1.4.1.3, 1.4.1.4
   L-glutamate(1-) + Water + Nicotinamide adenine dinucleotide phosphate ⇌ 2-Oxoglutarate + proton + Nicotinamide adenine dinucleotide phosphate - reduced + Ammonium  (cytosol)
   Genes: 767031.3.peg.1414 or 767031.3.peg.2223

5. L-Glutamate:NADP+ oxidoreductase (transaminating)
   2 L-glutamate(1-) + Nicotinamide adenine dinucleotide phosphate ⇌ 2-Oxoglutarate + L-glutamine + proton + Nicotinamide adenine dinucleotide phosphate - reduced  (cytosol)
   Genes: g.3366.peg.472

6. glutamate synthase (NADPH), EC 1.4.1.13
   2-Oxoglutarate + L-glutamine + proton + Nicotinamide adenine dinucleotide phosphate - reduced → 2 L-glutamate(1-) + Nicotinamide adenine dinucleotide phosphate  (cytosol)
   Genes: 767031.3.peg.114

Genes: 767031.3.peg.1474, 767031.3.peg.813, 767031.3.peg.1414, 767031.3.peg.2223, g.3366.peg.236, g.3366.peg.472, 767031.3.peg.564, 767031.3.peg.114

Subsystem: Glutamate metabolism